A KEGG organism pathway
Organism: Sphingopyxis macrogoltabida EY-1 (Prokaryotes > Bacteria > Alphaproteobacteria > Sphingopyxis)
The steps and any description are KEGG's general ones. This genome's genes are matched to them by orthology.

[Reactions]
- 4-Maleylacetoacetate <=> 4-Fumarylacetoacetate (R03181, EC 5.2.1.2). Catalysed by maleylacetoacetate isomerase: AN936_09730, AN936_11285.
- 4-Fumarylacetoacetate => Fumarate + Acetoacetate. Acetoacetate + Fumarate <=> 4-Fumarylacetoacetate + H2O (R01364, EC 3.7.1.2). Catalysed by fumarylacetoacetase: AN936_04190; fumarylacetoacetate (FAA) hydrolase: AN936_07235.
- Acrylamide => Acrylic acid. Acrylic acid + Ammonia <=> Acrylamide + H2O (R05551, EC 3.5.1.4). Catalysed by amidase: AN936_15580.
- 2-Phenylacetamide => Phenylacetic acid. 2-Phenylacetamide + H2O <=> Phenylacetic acid + Ammonia (R02540, EC 3.5.1.4). Catalysed by amidase: AN936_15580.
- Phenylacetonitrile => Phenylacetic acid. Phenylacetonitrile + 2 H2O <=> Phenylacetic acid + Ammonia (R07855, EC 3.5.5.1). Catalysed by nitrilase: AN936_11260.

Name of this pathway: Styrene degradation - Sphingopyxis macrogoltabida EY-1
KEGG pathway smag00643
Class: Metabolism > Xenobiotics biodegradation and metabolism
